Phenylalanine metabolism in an organism or community that the file does not name
Subsystem of iCTH664 (maranasgroup/iCTH669), a genome-scale metabolic model of an organism or community that the file does not name. It holds 5 reactions and 4 genes.
The model file names no subsystems; reactions are grouped by the subsystem or pathway that their identifiers have in BiGG, VMH, KEGG or MetaCyc, so a group may be only a fragment of its pathway.

- Benzoate_c + Glycine_c -> Hippurate_c + H2O_c in the cytosol. N-Benzoylglycine amidohydrolase (EC 3.5.1.32), encoded by GenBank_amidohydrolase_Clo1313_2731.
- 5-Carboxy-2-pentenoyl-CoA + H2O_c <-> 3S 3 Hydroxyadipyl CoA c + H plus c in the cytosol. (3S)-3-hydroxyacyl-CoA hydro-lyase (EC 4.2.1.17), encoded by GenBank_Enoyl__CoA_hydratase/isomerase_Clo1313_2312.
- S Adenosyl L methionine c + Caffeoyl CoA c <-> S Adenosyl homocysteine c + Feruloyl CoA c + H plus c in the cytosol. S-Adenosyl-L-methionine:caffeoyl-CoA 3-O-methyltransferase (EC 2.1.1.104), encoded by GenBank_O__methyltransferase_family_3_Clo1313_1206.
- E Cinnamate c + H plus c + NADH_c <-> NAD_c + Phenylpropanoate_c in the cytosol. phenylpropanoate:NAD+ delta2-oxidoreductase (EC 1.3.1.31), encoded by GenBank_NADH:flavin_oxidoreductase/NADH_oxidase_Clo1313_0542.
- L Phenylalanine c -> E Cinnamate c + NH3_c in the cytosol. L-phenylalanine ammonia-lyase (trans-cinnamate-forming) (EC 4.3.1.24, 4.3.1.25), no gene assigned.

Genes: GenBank_amidohydrolase_Clo1313_2731, GenBank_O__methyltransferase_family_3_Clo1313_1206, GenBank_NADH:flavin_oxidoreductase/NADH_oxidase_Clo1313_0542, GenBank_Enoyl__CoA_hydratase/isomerase_Clo1313_2312